Sulfur metabolism in Firmicutes bacterium CAG:791 (metagenomic species pangenome msp_0825)
Subsystem of Gut microbiome atlas model msp_0825, a genome-scale metabolic model of Firmicutes bacterium CAG:791 (metagenomic species pangenome msp_0825). It holds 3 reactions.
The model file names no subsystems; reactions are grouped by the subsystem or pathway that their identifiers have in BiGG, VMH, KEGG or MetaCyc, so a group may be only a fragment of its pathway.

1. 3'-Phospho-5'-adenylyl sulfate 3'(2')-phosphohydrolase, EC 3.1.3.7
   H2O + 3-phosphoadenylylsulfate => Phosphate + H+ + APS  (cytosol)

2. Sulfur:oxygen oxidoreductase, EC 1.13.11.18
   H2O + O2 + S => H+ + Sulfite  (cytosol)

3. hydrogen-sulfide:NADP+ oxidoreductase, EC 1.8.1.2, 1.8.2.2
   3 NADPH + 4 H+ + Sulfite => 3 H2O + 3 NADP + H2S  (cytosol)